L_lactis_310 (DriesClose/Validation-PaRMMoSaHN): salinosporamide A biosynthesis
Organism: an organism or community that the file does not name
12 reactions and 3 genes.

1. Adenosine:phosphate alpha-D-ribosyltransferase, EC 2.4.2.1
   Phosphate + Adenosine <=> Adenine + Ribose 1-phosphate  (cytosol)
   Genes: MAHDIM_05750

2. Deoxyadenosine:orthophosphate ribosyltransferase, EC 2.4.2.1
   Phosphate + Deoxyadenosine <=> Adenine + deoxyribose-1-phosphate  (cytosol)
   Genes: MAHDIM_05750

3. Deoxyguanosine:orthophosphate ribosyltransferase, EC 2.4.2.2, 2.4.2.4
   Phosphate + Deoxyguanosine <=> Guanine + deoxyribose-1-phosphate  (cytosol)
   Genes: MAHDIM_05750 or MAHDIM_07850

4. guanosine:phosphate alpha-D-ribosyltransferase, EC 2.4.2.1
   Phosphate + Guanosine <=> Ribose 1-phosphate + Guanine  (cytosol)
   Genes: MAHDIM_05750

5. inosine:phosphate alpha-D-ribosyltransferase, EC 2.4.2.1
   Phosphate + Inosine <=> Ribose 1-phosphate + HYXN  (cytosol)
   Genes: MAHDIM_05750

6. Deoxyinosine:orthophosphate ribosyltransferase, EC 2.4.2.2, 2.4.2.4
   Phosphate + Deoxyinosine <=> HYXN + deoxyribose-1-phosphate  (cytosol)
   Genes: MAHDIM_05750 or MAHDIM_07850

7. deoxyuridine:orthophosphate 2-deoxy-D-ribosyltransferase, EC 2.4.2.2, 2.4.2.4
   Phosphate + Deoxyuridine <=> Uracil + deoxyribose-1-phosphate  (cytosol)
   Genes: MAHDIM_05750 or MAHDIM_07850

8. purine-nucleoside:phosphate ribosyltransferase, EC 2.4.2.1
   Phosphate + Nebularine <=> Ribose 1-phosphate + Purine  (cytosol)
   Genes: MAHDIM_05750

9. Chorismate pyruvatemutase, EC 5.4.99.5
   Chorismate => Prephenate  (cytosol)
   Genes: MAHDIM_09910

10. N-Ribosylnicotinamide:orthophosphate ribosyltransferase, EC 2.4.2.1
   Phosphate + N-Ribosylnicotinamide => H+ + Ribose 1-phosphate + Nicotinamide  (cytosol)
   Genes: MAHDIM_05750

11. Nicotinate D-ribonucleoside:orthophosphate ribosyltransferase, EC 2.4.2.1
   Phosphate + Nicotinate D-ribonucleoside => H+ + Ribose 1-phosphate + Niacin  (cytosol)
   Genes: MAHDIM_05750

12. Xanthosine:orthophosphate ribosyltransferase, EC 2.4.2.1
   Phosphate + Xanthosine => Ribose 1-phosphate + XAN  (cytosol)
   Genes: MAHDIM_05750